NT5072 (franciscozorrilla/melanie_screen_GEMs): Pentose phosphate pathway
Organism: an organism or community that the file does not name
8 reactions and 7 genes.
The model file names no subsystems; reactions are grouped by the subsystem or pathway that their identifiers have in BiGG, VMH, KEGG or MetaCyc, so a group may be only a fragment of its pathway.

1. Glucose 6-phosphate dehydrogenase (G6PDH2r), EC 1.1.1.49
   D-Glucose 6-phosphate + NADP+ ⇌ 6-phospho-D-glucono-1,5-lactone + H+ + NADPH  (cytosol)
   Genes: NZ_JVGP01000013_1_301

2. 6-phosphogluconolactonase (PGL), EC 3.1.1.31
   6-phospho-D-glucono-1,5-lactone + H2O → 6-Phospho-D-gluconate + H+  (cytosol)
   Genes: NZ_JVGP01000013_1_246

3. Phosphogluconate dehydrogenase (GND), EC 1.1.1.44
   6-Phospho-D-gluconate + NADP+ → CO2 + NADPH + D-Ribulose 5-phosphate  (cytosol)
   Genes: NZ_JVGP01000033_1_78

4. Ribulose 5-phosphate 3-epimerase (RPE), EC 5.1.3.1
   D-Ribulose 5-phosphate ⇌ D-Xylulose 5-phosphate  (cytosol)
   Genes: NZ_JVGP01000032_1_13

5. Transketolase (TKT1), EC 2.2.1.1
   Alpha-D-Ribose 5-phosphate + D-Xylulose 5-phosphate ⇌ Glyceraldehyde 3-phosphate + Sedoheptulose 7-phosphate  (cytosol)

6. Transaldolase (TALA), EC 2.2.1.2
   Glyceraldehyde 3-phosphate + Sedoheptulose 7-phosphate ⇌ D-Erythrose 4-phosphate + D-Fructose 6-phosphate  (cytosol)
   Genes: NZ_JVGP01000028_1_8

7. Ribose-5-phosphate isomerase (RPI), EC 5.3.1.6
   Alpha-D-Ribose 5-phosphate ⇌ D-Ribulose 5-phosphate  (cytosol)
   Genes: NZ_JVGP01000037_1_206

8. Glucose 6 phosphate isomerase (G6PI), EC 5.3.1.9
   D-Glucose 6-phosphate ⇌ Beta D glucose 6 phosphate  (cytosol)
   Genes: NZ_JVGP01000003_1_15